Teichoic acid biosynthesis - Aeromonas hydrophila J-1
KEGG pathway ahj00552
Organism: Aeromonas hydrophila J-1 (Prokaryotes > Bacteria > other Gammaproteobacteria > Aeromonas)
The steps and any description are KEGG's general ones. This genome's genes are matched to them by orthology.
Class: Metabolism > Glycan biosynthesis and metabolism

## Reactions
* di-trans,poly-cis-Undecaprenyl diphosphate => di-trans,poly-cis-Undecaprenyl phosphate. di-trans,poly-cis-Undecaprenyl diphosphate + H2O <=> di-trans,poly-cis-Undecaprenyl phosphate + Orthophosphate (R05627, EC 3.6.1.27). Catalysed by undecaprenyl-diphosphatase: V469_00895; undecaprenyl-diphosphatase: V469_18610.
* UDP-N-acetyl-D-glucosamine + di-trans,poly-cis-Undecaprenyl phosphate => N-Acetyl-alpha-D-glucosaminyl-diphospho-ditrans,octacis-undecaprenol. UDP-N-acetyl-D-glucosamine + di-trans,poly-cis-Undecaprenyl phosphate <=> N-Acetyl-alpha-D-glucosaminyl-diphospho-ditrans,octacis-undecaprenol + UMP (R12859, EC 2.7.8.33). Catalysed by UDP-GlcNAc:undecaprenyl-phosphate/decaprenyl-phosphate GlcNAc-1-phosphate transferase: V469_07055.
* UDP-N-acetyl-alpha-D-glucosamine => UDP-2-acetamido-4-dehydro-2,6-dideoxyglucose. UDP-N-acetyl-alpha-D-glucosamine <=> UDP-2-acetamido-4-dehydro-2,6-dideoxyglucose + H2O (R10266, EC 4.2.1.135). Catalysed by UDP-N-acetylglucosamine 4,6-dehydratase: V469_07050.
